iPfu, Genome-scale metabolic model of Pyrococcus furiosus Strain DSM 3638 (zhanglab/GEM-iPfu): "Central Metabolism"
Organism: an organism or community that the file does not name
23 reactions and 19 genes.

reaction | equation | compartment | EC | gene rule | PMID
diphosphate phosphohydrolase | H2O + Diphosphate <-> 2 Phosphate | cytosol | 3.6.1.1 | PF0257 | -
UTP:alpha-D-glucose-1-phosphate uridylyltransferase | UTP + D-Glucose 1-phosphate (G1P) <-> Diphosphate + UDPglucose | cytosol | 2.7.7.9, 2.7.7.64 | PF1356 | -
UDP-glucose:NAD+ 6-oxidoreductase | H2O + 2 NAD + UDPglucose <-> 2 NADH + 2 Proton (H+) + UDP-D-glucuronate | cytosol | 1.1.1.22 | PF1355 | -
Aldehyde ferredoxin oxidoreductase (AOR) | 2 Proton (H+) + 2 Reduced ferredoxin (2[4Fe-4S]) (Fdred) + Isovalerate <-> H2O + 2 Oxidized ferredoxin (2[4Fe-4S]) (Fdox) + Isovaleraldehyde | cytosol | 1.2.7.5 | PF0346 | 25368184
Aldehyde ferredoxin oxidoreductase (AOR) | Acetate + 2 Proton (H+) + 2 Reduced ferredoxin (2[4Fe-4S]) (Fdred) <-> H2O + Acetaldehyde + 2 Oxidized ferredoxin (2[4Fe-4S]) (Fdox) | cytosol | 1.2.7.5 | PF0346 | 25368184
Ethanol:NADP+ oxidoreductase | NADPH + Proton (H+) + Acetaldehyde -> NADP + Ethanol | cytosol | 1.1.1.2, 1.1.1.71 | PF1960 or PF0074 or PF0608 | 11358525, 16391048, 19115036
Aldehyde ferredoxin oxidoreductase (AOR) | H2O + 2 Oxidized ferredoxin (2[4Fe-4S]) (Fdox) + D-Glyceraldehyde <-> 2 Proton (H+) + 2 Reduced ferredoxin (2[4Fe-4S]) (Fdred) + (R)-Glycerate (GlycR) | cytosol | 1.2.7.5 | PF0346 | 1907273, 8444863, 7878465, 11265456
alcohol dehydrogenase (Isoamyl Alcohol) | NADH + Proton (H+) + Isovaleraldehyde -> NAD + Isoamyl alcohol | cytosol | 1.1.1.2, 1.1.1.71 | PF1960 or PF0074 or PF0608 | 19115036, 11358525, 16391048
alcohol dehydrogenase (Isoamyl Alcohol) | NADPH + Proton (H+) + Isovaleraldehyde -> NADP + Isoamyl alcohol | cytosol | 1.1.1.2, 1.1.1.71 | PF1960 or PF0074 or PF0608 | 19115036, 11358525, 16391048
Glycerol:NAD+ oxidoreductase | NAD + Glycerol <-> NADH + Proton (H+) + D-Glyceraldehyde | cytosol | 1.1.1.21, 1.1.1.72 | PF0608 | -
Propan-2-ol:NADP+ oxidoreductase | NADPH + Proton (H+) + Acetone -> NADP + 2-Propanol | cytosol | 1.1.1.80 | PF0608 | -
propan-2-ol:NAD+ oxidoreductase | NADH + Proton (H+) + Acetone -> NAD + 2-Propanol | cytosol | 1.1.1.- | PF0608 | -
UDP-glucose 4-epimerase | UDPglucose <-> UDP galactose | cytosol | 5.1.3.2 | PF1788 or PF0402 | -
Acetyl phosphate phosphohydrolase | H2O + Acetyl phosphate -> Phosphate + Acetate | cytosol | 3.6.1.7 | PF0283 | -
UDP-N-acetyl-D-glucosamine 4-epimerase | UDP-N-acetyl-D-glucosamine <-> UDP-N-acetyl-D-galactosamine | cytosol | 5.1.3.2, 5.1.3.7 | PF1788 or PF0402 | -
ADP-ribose pyrophosphatase (ADPR-PPase) | H2O + ADP-ribose <-> AMP + alpha-D-Ribose 5-phosphate (R5P) | cytosol | 3.6.1.13 | PF1590 | -
1D-myo-inositol 3-phosphate phosphohydrolase | H2O + 1D-myo-Inositol 3-phosphate (L-myo-Inositol 1-phosphate) <-> Phosphate + myo-Inositol | cytosol | 3.1.3.25 | PF2014 | -
2-Phosphoglycolate phosphohydrolase | H2O + 2-Phosphoglycolate <-> Phosphate + Glycolate | cytosol | 3.1.3.18 | PF1419 | -
D-mannose 6-phosphate 1,6-phosphomutase | D-Mannose 6-phosphate <-> D-Mannose 1-phosphate | cytosol | 5.4.2.8 | PF0861 or PF0588 | -
L-Fuculose-1-phosphate lactaldehyde-lyase | L-Fuculose 1-phosphate <-> Dihydroxyacetone phosphate (DHAP) + L-Lactaldehyde | cytosol | 4.1.2.17 | PF0108 | -
D-ribulose 5-phosphate,D-glyceraldehyde 3-phosphate pyridoxal 5-phosphate-lyase | L-Glutamine (Gln-L) + Glyceraldehyde 3-phosphate (GAP) + D-Ribulose 5-phosphate (Ru5P) <-> 3 H2O + Phosphate + Pyridoxal 5'-phosphate (PLP) + L-Glutamic acid (Glu-L) | cytosol | 4.3.3.6 | PF1529 and PF1528 | -
CTP:riboflavin 5-phosphotransferase | CTP + Riboflavin -> FMN + CDP | cytosol | 2.7.1.161 | PF0988 | -
alpha-D-glucose 1,6-phosphomutase | D-Glucose 1-phosphate (G1P) <-> D-Glucose 6-phosphate (G6P) | cytosol | 5.4.2.2, 5.4.2.5 | PF0588 | -

Genes: PF0346, PF1960, PF0074, PF0608, PF0257, PF1355, PF1356, PF1788, PF0402, PF0283, PF1590, PF2014, PF1419, PF0861, PF0588, PF0108, PF1529, PF1528, PF0988